A KEGG organism pathway
Organism: Streptococcus agalactiae CJB111 (Prokaryotes > Bacteria > Bacilli > Streptococcus)
The steps and any description are KEGG's general ones. This genome's genes are matched to them by orthology.

Reaction sequence 1:
(1) Acetyl-CoA <=> Acetyl phosphate. Acetyl-CoA + Orthophosphate <=> CoA + Acetyl phosphate (R00230, EC 2.3.1.8). Catalysed by phosphate acetyltransferase: pta (ID870_03925).
(2) Acetyl phosphate <=> Acetate. ATP + Acetate <=> ADP + Acetyl phosphate (R00315, EC 2.7.2.1). Catalysed by acetate kinase: ID870_08565.

Further reactions:
- Acetyl-CoA => Malonyl-CoA. ATP + Acetyl-CoA + HCO3- <=> ADP + Orthophosphate + Malonyl-CoA (R00742, EC 6.4.1.2). Catalysed by acetyl-CoA carboxylase, biotin carboxylase subunit: accC (ID870_07570); acetyl-CoA carboxylase carboxyl transferase subunit alpha: ID870_07560; acetyl-CoA carboxylase carboxyl transferase subunit beta: ID870_07565; acetyl-CoA carboxylase biotin carboxyl carrier protein: ID870_07580.
- Acetoacetyl-CoA => Acetyl-CoA. 2 Acetyl-CoA <=> CoA + Acetoacetyl-CoA (R00238, EC 2.3.1.9). Catalysed by acetyl-CoA C-acetyltransferase: ID870_06935.
- Pyruvate => Phosphoenolpyruvate. ATP + Pyruvate + Orthophosphate <=> AMP + Phosphoenolpyruvate + Diphosphate (R00206, EC 2.7.9.1). Catalysed by pyruvate, orthophosphate dikinase: ID870_01390.
- Phosphoenolpyruvate => Oxaloacetate. Orthophosphate + Oxaloacetate <=> H2O + Phosphoenolpyruvate + CO2 (R00345, EC 4.1.1.31). Catalysed by phosphoenolpyruvate carboxylase: ppc (ID870_05480).
- Formate + Tetrahydrofolate => 10-Formyltetrahydrofolate. Tetrahydrofolate + Formate + ATP <=> ADP + Orthophosphate + 10-Formyltetrahydrofolate (R00943, EC 6.3.4.3). Catalysed by formate--tetrahydrofolate ligase: ID870_04095.
- 10-Formyltetrahydrofolate => 5,10-Methenyltetrahydrofolate. 5,10-Methenyltetrahydrofolate + H2O <=> 10-Formyltetrahydrofolate + H+ (R01655, EC 3.5.4.9). Catalysed by methylenetetrahydrofolate dehydrogenase (NADP+) / methenyltetrahydrofolate cyclohydrolase: ID870_06800.
- 5,10-Methenyltetrahydrofolate => 5,10-Methylenetetrahydrofolate. 5,10-Methylenetetrahydrofolate + NADP+ <=> 5,10-Methenyltetrahydrofolate + NADPH (R01220, EC 1.5.1.5). Catalysed by methylenetetrahydrofolate dehydrogenase (NADP+) / methenyltetrahydrofolate cyclohydrolase: ID870_06800.

Name of this pathway: Carbon fixation pathways in prokaryotes - Streptococcus agalactiae CJB111
KEGG pathway sagj00720
Class: Metabolism > Energy metabolism

Carbon fixation is an important pathway for autotrophs living in various environments. Plants and cyanobacteria fix CO2 as organic compounds using solar energy mainly by the reductive pentose phosphate cycle (also called Calvin cycle, Calvin-Benson cycle, or Calvin-Benson-Bassham cycle). There are, at least, five additional carbon fixation pathways known to exist in autotrophic bacteria and archaea, which differ in reducing compounds, energy source, and oxygen sensitivity of enzymes. (i) The reductive citric acid cycle (Arnon-Buchanan cycle) is found in microaerophiles and anaerobes, such as green sulfur bacteria. In one complete turn of this cycle, four molecules of CO2 are fixed by the enzymes that are sensitive to oxygen, resulting in the production of one molecule of oxaloacetate, which is itself an intermediate of the cycle. (ii) The reductive acetyl-CoA pathway (Wood-Ljungdahl pathway) is found in strictly anaerobic bacteria and archaea (Proteobacteria, Planctomycetes, Spirochaetes, and Euryarchaeota), some of which are methane-forming. A bifunctional enzyme, carbon monoxide dehydrogenase/acetyl-CoA synthase, catalyzes the reactions from CO2 to CO and from CO2 to a methyl group, and then to generate acetyl-CoA. (iii) The 3-hydroxypropionate bicycle is found in some green non-sulphur bacteria of the family Chloroflexaceae. In one complete turn of this bicycle, three molecules of bicarbonate are converted into one molecule of pyruvate. In addition, this bicycle provides the secondary benefit of useful intermediates for biosynthesis: acetyl-CoA, glyoxylate, and succinyl-CoA. (iv) The hydroxypropionate-hydroxybutyrate cycle is found in aerobic Crenarchaeota, Acidianus, Metallosphaera, and Sulfolobales. Some of the intermediates and the carboxylation reactions are the same as in the 3-hydroxypropionate bicycle. One complete turn of this cycle generates two molecules of acetyl-CoA, one of which is reutilized in the the cycle and the other is removed for cell material biosynthesis. (v) The dicarboxylate-hydroxybutyrate cycle was named after its intermediates: succinate (a kind of dicarboxylate) and hydroxybutyrate. This cycle has been found only in Ignicoccus hospitals, a strictly anaerobic hyperthermophilic archaea. Recent genome study suggests that this cycle may exist in Desulfurococcales (to which Ignicoccus belongs) and Thermoproteales (a taxon close to the origin of archaea). The first half of the cycle, from acetyl-CoA to succinate-CoA, corresponds to the reductive citric acid cycle and the latter half of the cycle, from succinate-CoA to two molecules of acetyl-CoA, corresponds to the hydroxypropionate-hydroxybutyrate cycle.

Modules complete in this genome:
- Phosphate acetyltransferase-acetate kinase pathway, acetyl-CoA => acetate (M00579)
